iJR904 (mtefagh/sparseQFCA.jl): Threonine and Lysine Metabolism
Organism: Escherichia coli str. K-12 substr. MG1655
4 reactions and 37 genes.
The model file names no subsystems; reactions are grouped by the subsystem or pathway that their identifiers have in BiGG, VMH, KEGG or MetaCyc, so a group may be only a fragment of its pathway.

- ATP C10H12N5O13P3 + H2O + L-Homoserine → ADP C10H12N5O10P2 + H+ + Phosphate + L-Threonine in the cytosol. Homoserine kinase (EC 2.7.1.39), encoded by thrB and thrC.
- L-Threonine ⇌ Acetaldehyde + Glycine in the cytosol. Threonine aldolase (EC 4.1.2.48, 4.1.2.5), encoded by glyA.
- Meso-2,6-Diaminoheptanedioate [cytosol] + 3.31946e-13 2-Hydroxy-3-oxopropanoate [cytosol] + 1.55907 2-keto-4-methylthiobutyrate [cytosol] + 282.334 C'-(3-Indolyl)-glycerol 3-phosphate [cytosol] + 5.83052e-15 3-Methyl-2-oxobutanoate [cytosol] + 5.83052e-15 L-Alanine [cytosol] + 0.000367845 ATP C10H12N5O13P3 [cytosol] + 2.09788e-16 DUMP C9H11N2O8P [cytosol] + 1.68074e-13 Alpha-D-Galactose 1-phosphate [cytosol] + 0.00297238 D-Glucose [cytosol] + 1.55907 L-Glutamate [cytosol] + 5.55112e-17 GTP C10H12N5O14P3 [cytosol] + 1.18553e-15 H2O [cytosol] + 12.2306 H+ [extracellular space] + 2.09788e-16 5,10-Methylenetetrahydrofolate [cytosol] + 3.31946e-13 NADH [cytosol] + 3.55607 5-Phospho-alpha-D-ribose 1-diphosphate [cytosol] + 1.70806e-17 L-Serine [cytosol] + 2.28484 Tetradecanoate (n-C14:0) [extracellular space] + 5.13155e-14 L-Tyrosine [cytosol] + 1.76941e-19 UDP-N-acetyl-D-glucosamine [cytosol] + 1.76941e-19 Undecaprenyl-diphospho-N-acetylmuramoyl-L-alanyl-D-glutamyl-meso-2,6-diaminopimeloyl-D-alanyl-D-alanine [cytosol] + 1.68074e-13 UDPglucose [cytosol] + 0.665289 Uracil [cytosol] + 7.34933e-14 Uracil [extracellular space] + 2.43902 Uridine [extracellular space] + 7.70939 Xanthine [extracellular space] + 0.202636 Xanthosine [cytosol] + 7.25801e-06 D-Xylose [cytosol] + 1.95666e-15 D-Xylose [extracellular space] + 0.000360587 D-Xylulose [cytosol] → 0.000367845 ADP C10H12N5O10P2 [cytosol] + 1.55907 2-Oxoglutarate [cytosol] + CO2 [cytosol] + 2.09788e-16 7,8-Dihydrofolate [cytosol] + 2.09788e-16 DTMP C10H13N2O8P [cytosol] + 0.00297238 D-Fructose [cytosol] + 1.68074e-13 D-Glucose 1-phosphate [cytosol] + 282.334 Glyceraldehyde 3-phosphate [cytosol] + 5.55112e-17 GDP C10H12N5O11P2 [cytosol] + 3.31946e-13 (R)-Glycerate [cytosol] + 11.231 H+ [cytosol] + 282.334 Indole [cytosol] + L-Lysine [cytosol] + 1.55907 L-Methionine [cytosol] + 3.31946e-13 NAD+ [cytosol] + 1.20261e-15 Phosphate [cytosol] + 3.55607 Diphosphate [cytosol] + 5.83052e-15 Pyruvate [cytosol] + 1.70806e-17 L-Tryptophan [cytosol] + 2.28484 Tetradecanoate (n-C14:0) [cytosol] + 5.13155e-14 L-Tyrosine [extracellular space] + 1.76941e-19 Undecaprenyl-diphospho-N-acetylmuramoyl-(N-acetylglucosamine)-L-ala-D-glu-meso-2,6-diaminopimeloyl-D-ala-D-ala [cytosol] + 1.76941e-19 UDP C9H11N2O12P2 [cytosol] + 1.68074e-13 UDPgalactose [cytosol] + 0.665289 UMP C9H11N2O9P [cytosol] + 2.43902 Uridine [cytosol] + 5.83003e-15 L-Valine [cytosol] + 4.94608e-19 L-Valine [extracellular space] + 4.81861 Xanthine [cytosol] + 2.89078 Xanthosine 5'-phosphate [cytosol] + 0.202636 Xanthosine [extracellular space] + 0.000367845 D-Xylulose 5-phosphate [cytosol]. Diaminopimelate decarboxylase (EC 4.1.1.20), encoded by lysA and thyA and trpA and trpB and trpA and trpB and garR and fadL and tyrP and murG and galT and upp and uraA and udk and nupG and xapB and livF and livG and livM and livH and livJ and brnQ and avtA and xanP and gpt and xapB and xylA and xylA and xylB and xylF and xylG and xylH and xylE.
- 9.47037e-14 2-Hydroxy-3-oxopropanoate [cytosol] + 0.621429 2-keto-4-methylthiobutyrate [cytosol] + 141.328 C'-(3-Indolyl)-glycerol 3-phosphate [cytosol] + 2.37754e-13 3-Methyl-2-oxobutanoate [cytosol] + 2.37754e-13 L-Alanine [cytosol] + L-Aspartate 4-semialdehyde [cytosol] + 0.0084527 ATP C10H12N5O13P3 [cytosol] + 2.48287e-16 DUMP C9H11N2O8P [cytosol] + 9.87924e-14 Alpha-D-Galactose 1-phosphate [cytosol] + 1.36563 D-Glucose [cytosol] + 1.62143 L-Glutamate [cytosol] + 0.0340975 GTP C10H12N5O14P3 [cytosol] + 6.13842 H+ [extracellular space] + 2.48287e-16 5,10-Methylenetetrahydrofolate [cytosol] + 9.47037e-14 NADH [cytosol] + NADPH [cytosol] + 6.30922e-13 5-Phospho-alpha-D-ribose 1-diphosphate [cytosol] + 1 Pyruvate [cytosol] + 1.55898e-15 L-Serine [cytosol] + Succinyl-CoA [cytosol] + 4.7109e-12 Tetradecanoate (n-C14:0) [extracellular space] + 6.31089e-30 L-Tyrosine [cytosol] + 1.36642e-17 UDP-N-acetyl-D-glucosamine [cytosol] + 1.36642e-17 Undecaprenyl-diphospho-N-acetylmuramoyl-L-alanyl-D-glutamyl-meso-2,6-diaminopimeloyl-D-alanyl-D-alanine [cytosol] + 9.87924e-14 UDPglucose [cytosol] + 5.97167e-13 Uracil [cytosol] + 3.19968e-14 Uracil [extracellular space] + 2.14634 Uridine [extracellular space] + 4.50726 Xanthine [extracellular space] + 0.515182 Xanthosine [cytosol] + 2.31382e-05 D-Xylose [cytosol] + 9.83216e-16 D-Xylose [extracellular space] + 0.00842956 D-Xylulose [cytosol] ⇌ Meso-2,6-Diaminoheptanedioate [cytosol] + 0.0084527 ADP C10H12N5O10P2 [cytosol] + 1.62143 2-Oxoglutarate [cytosol] + CoA [cytosol] + 2.48287e-16 7,8-Dihydrofolate [cytosol] + 2.48287e-16 DTMP C10H13N2O8P [cytosol] + 1.36563 D-Fructose [cytosol] + 9.87924e-14 D-Glucose 1-phosphate [cytosol] + 141.328 Glyceraldehyde 3-phosphate [cytosol] + 0.0340975 GDP C10H12N5O11P2 [cytosol] + 9.47037e-14 (R)-Glycerate [cytosol] + 5.76479e-16 H2O [cytosol] + 6.18097 H+ [cytosol] + 141.328 Indole [cytosol] + 0.621429 L-Methionine [cytosol] + 9.47037e-14 NAD+ [cytosol] + NADP+ [cytosol] + 9.82503e-16 Phosphate [cytosol] + 6.30922e-13 Diphosphate [cytosol] + Succinate [cytosol] + 1.55898e-15 L-Tryptophan [cytosol] + 4.7109e-12 Tetradecanoate (n-C14:0) [cytosol] + 6.31089e-30 L-Tyrosine [extracellular space] + 1.36642e-17 Undecaprenyl-diphospho-N-acetylmuramoyl-(N-acetylglucosamine)-L-ala-D-glu-meso-2,6-diaminopimeloyl-D-ala-D-ala [cytosol] + 1.36642e-17 UDP C9H11N2O12P2 [cytosol] + 9.87924e-14 UDPgalactose [cytosol] + 0.0340975 UMP C9H11N2O9P [cytosol] + 2.11224 Uridine [cytosol] + 2.37754e-13 L-Valine [cytosol] + 1.69136e-19 L-Valine [extracellular space] + 4.50726 Xanthine [cytosol] + 1.75858e-15 Xanthosine 5'-phosphate [cytosol] + 0.515182 Xanthosine [extracellular space] + 0.0084527 D-Xylulose 5-phosphate [cytosol]. Diaminopimelate epimerase (EC 5.1.1.7), encoded by dapF and dapB and dapA and dapE and dapD and thyA and trpA and trpB and trpA and trpB and garR and fadL and tyrP and murG and galT and upp and uraA and udk and nupG and xapB and livF and livG and livM and livH and livJ and brnQ and avtA and xanP and gpt and xapB and xylA and xylA and xylB and xylF and xylG and xylH and xylE.

Genes: lysA, thyA, trpA, trpB, garR, fadL, tyrP, murG, galT, upp, uraA, udk, nupG, xapB, livF, livG, livM, livH, livJ, brnQ, avtA, xanP, gpt, xylA, xylB, xylF, xylG, xylH, xylE, thrB, thrC, dapF, dapB, dapA, dapE, dapD, glyA